A KEGG organism pathway
Organism: Paenibacillus polymyxa SQR-21 (Prokaryotes > Bacteria > Bacilli > Paenibacillus)
Projected from a reference pathway through KEGG orthologs, so not all of it need apply to this organism.

Reaction sequence 1 (genes listed for only part of it)
1) Acetyl-CoA + Oxaloacetate <=> Citrate. Citrate + CoA <=> Acetyl-CoA + H2O + Oxaloacetate (R00351, EC 2.3.3.1, 2.3.3.5). Catalysed by citrate synthase: gltA (PPSQR21_016740).
2) Citrate <=> cis-Aconitate. Citrate <=> cis-Aconitate + H2O (R01325, EC 4.2.1.3). Catalysed by aconitate hydratase: acnA (PPSQR21_007730).
3) cis-Aconitate <=> Isocitrate. Isocitrate <=> cis-Aconitate + H2O (R01900, EC 4.2.1.3). Catalysed by aconitate hydratase: acnA.
4) Isocitrate => Glyoxylate. Reaction R00479. No gene is listed for this step.
5) Acetyl-CoA + Glyoxylate => (S)-Malate. Reaction R00472 or R00473 then R10612. No gene is listed for this step.
6) (S)-Malate <=> Oxaloacetate. (S)-Malate + NAD+ <=> Oxaloacetate + NADH + H+ (R00342, EC 1.1.1.37). Catalysed by malate dehydrogenase: PPSQR21_016760.

Further reactions
* Acetyl-CoA => Acetoacetyl-CoA. 2 Acetyl-CoA <=> CoA + Acetoacetyl-CoA (R00238, EC 2.3.1.9). Catalysed by acetyl-CoA C-acetyltransferase: paaJ (PPSQR21_012360).
* 2-Phosphoglycolate => Glycolate. 2-Phosphoglycolate + H2O <=> Glycolate + Orthophosphate (R01334, EC 3.1.3.18). Catalysed by phosphoglycolate phosphatase: PPSQR21_016470, PPSQR21_037950.
* Hydrogen peroxide => Oxygen. 2 Hydrogen peroxide <=> Oxygen + 2 H2O (R00009, EC 1.11.1.6). Catalysed by catalase: katE (PPSQR21_025900).
* Glyoxylate + L-Glutamate => 2-Oxoglutarate + Glycine. Glycine + 2-Oxoglutarate <=> Glyoxylate + L-Glutamate (R00372, EC 2.6.1.-). Catalysed by 2-aminoadipate transaminase: PPSQR21_015610, PPSQR21_033850.
* Glyoxylate => Glycine. L-Alanine + Glyoxylate <=> Pyruvate + Glycine (R00369, EC 2.6.1.-). Catalysed by 2-aminoadipate transaminase: PPSQR21_015610, PPSQR21_033850.
* Glycine => L-Serine. 5,10-Methylenetetrahydrofolate + Glycine + H2O <=> Tetrahydrofolate + L-Serine (R00945, EC 2.1.2.1). Catalysed by glycine hydroxymethyltransferase: glyA (PPSQR21_047170).
* Glycine => Ammonia. Glycine + Tetrahydrofolate + NAD+ <=> 5,10-Methylenetetrahydrofolate + Ammonia + CO2 + NADH + H+ (R01221, EC 1.4.1.27). Catalysed by glycine cleavage system P protein (glycine dehydrogenase) subunit 1: gcvP (PPSQR21_037800); glycine cleavage system P protein (glycine dehydrogenase) subunit 2: PPSQR21_037810; dihydrolipoyl dehydrogenase: lpd (PPSQR21_006500), PPSQR21_026900, PPSQR21_029800; glycine cleavage system T protein (aminomethyltransferase): gcvT (PPSQR21_037790); glycine cleavage system H protein: gcvH (PPSQR21_037780).
* Oxalate => Formate. Oxalate <=> Formate + CO2 (R00522, EC 4.1.1.2). Catalysed by oxalate decarboxylase: PPSQR21_022900, PPSQR21_023030.
* Formate <=> CO2. Formate + NAD+ <=> H+ + CO2 + NADH (R00519, EC 1.17.1.9). Catalysed by formate dehydrogenase major subunit: PPSQR21_035030.
* L-Glutamate => L-Glutamine. ATP + L-Glutamate + Ammonia <=> ADP + Orthophosphate + L-Glutamine (R00253, EC 6.3.1.2). Catalysed by glutamine synthetase: glnA (PPSQR21_015530), PPSQR21_027700.
* D-Glycerate => 2-Phospho-D-glycerate. D-Glycerate + ATP <=> 2-Phospho-D-glycerate + ADP (R08572, EC 2.7.1.165). Catalysed by glycerate 2-kinase: PPSQR21_050760.
* Acetate => Acetyl-CoA. ATP + Acetate + CoA <=> AMP + Diphosphate + Acetyl-CoA (R00235, EC 6.2.1.1). Catalysed by acetyl-CoA synthetase: acs (PPSQR21_023680), PPSQR21_031140.
* 4-Hydroxy-2-oxoglutarate <=> Pyruvate + Glyoxylate (R00470, EC 4.1.3.42). Catalysed by 2-dehydro-3-deoxyphosphogluconate aldolase / (4S)-4-hydroxy-2-oxoglutarate aldolase: eda (PPSQR21_048790).
* N-Formylderivatives => Formate. 10-Formyltetrahydrofolate + H2O <=> Formate + Tetrahydrofolate (R00944, EC 3.5.1.10). Catalysed by formyltetrahydrofolate deformylase: purU (PPSQR21_013390).

Compounds on the reference map, across all species
Oxygen; CO2; Ammonia; Pyruvate; Acetyl-CoA; L-Glutamate; 2-Oxoglutarate; Hydrogen peroxide; Acetate; Oxaloacetate; Glycine; Succinate; Glyoxylate; Formate; L-Glutamine; L-Serine; Succinyl-CoA; Propanoyl-CoA; Glycerone phosphate; Butanoyl-CoA; (S)-Malate; Citrate; Glycolate; Hydroxypyruvate; 3-Phospho-D-glycerate; Oxalate; D-Glycerate; Glycolaldehyde; Isocitrate; Oxalyl-CoA; Acetoacetyl-CoA; cis-Aconitate; meso-Tartaric acid; 2-Phospho-D-glycerate; (S)-Methylmalonyl-CoA; Formyl-CoA; Crotonoyl-CoA; Pentanoyl-CoA; (R,R)-Tartaric acid; Dihydroxyfumarate; 2-Phosphoglycolate; 4-Hydroxy-2-oxoglutarate; 2-Hydroxy-3-oxopropanoate; D-Ribulose 1,5-bisphosphate; (R)-Methylmalonyl-CoA; Ethylene glycol; Mesaconate; 3-Ethylmalate; 3-Oxalomalate; 3-Propylmalate; Formyl phosphate; 2-Hydroxy-3-oxoadipate; 2-Hydroxy-3-oxosuccinate; trans-2,3-Epoxysuccinate; (R)-3-Hydroxybutanoyl-CoA; L-threo-3-Methylaspartate; L-Malyl-CoA; L-erythro-3-Methylmalyl-CoA; 2-Methylfumaryl-CoA; N-Formylderivatives; (2S)-Ethylmalonyl-CoA; (2S)-Methylsuccinyl-CoA; (2R)-Ethylmalonyl-CoA; D-Ribulose 1-phosphate

Name of this pathway: Glyoxylate and dicarboxylate metabolism - Paenibacillus polymyxa SQR-21
KEGG pathway ppq00630
Class: Metabolism > Carbohydrate metabolism

Modules complete in this genome
* Glycine cleavage system (M00621)

Related pathways
* Glycolysis / Gluconeogenesis; Citrate cycle (TCA cycle); Pentose phosphate pathway; Ascorbate and aldarate metabolism; Fatty acid degradation; Purine metabolism; Alanine, aspartate and glutamate metabolism; Glycine, serine and threonine metabolism; Pyruvate metabolism; Carbon fixation by Calvin cycle; Vitamin B6 metabolism; Nitrogen metabolism
